KBase model GCF_000203835.1: Histidine metabolism
Organism: Streptomyces coelicolor A3(2)
16 reactions and 21 genes.
The model file names no subsystems; reactions are grouped by the subsystem or pathway that their identifiers have in BiGG, VMH, KEGG or MetaCyc, so a group may be only a fragment of its pathway.

- 2-Oxoglutarate + L-histidinol-phosphate <-> L-Glutamate + imidazole acetol-phosphate in the cytosol. 5-Amino-2-oxopentanoate:2-oxoglutarate aminotransferase (EC 2.6.1.9), encoded by SCO2053 and SCO3944.
- H2O + N-Formyl-L-glutamate <-> L-Glutamate + Formate in the cytosol. N-Formyl-L-glutamate amidohydrolase (EC 3.5.1.68), encoded by SCO6999 or SCO3072.
- ATP + PRPP -> PPi + H+ + Phosphoribosyl-ATP in the cytosol. 1-(5-phospho-D-ribosyl)-ATP:diphosphate phospho-alpha-D-ribosyl-transferase (EC 2.4.2.17), encoded by SCO1438.
- H2O + Phosphoribosyl-ATP -> PPi + 2 H+ + Phosphoribosyl-AMP in the cytosol. Phosphoribosyl-ATP pyrophosphohydrolase (EC 3.6.1.31), encoded by SCO1439 and SCO2044.
- H2O + Phosphoribosyl-AMP <-> phosphoribosylformiminoaicar-phosphate in the cytosol. 1-(5-phospho-D-ribosyl)-AMP 1,6-hydrolase (EC 3.5.4.19), encoded by SCO1439 and SCO2044.
- H+ + phosphoribosylformiminoaicar-phosphate <-> phosphoribulosylformimino-AICAR-phosphate in the cytosol. N-(5'-Phospho-D-ribosylformimino)-5-amino-1- (5''-phospho-D-ribosyl)-4-imidazolecarboxamide ketol-isomerase (EC 5.3.1.16), encoded by SCO2050.
- L-Glutamine + phosphoribulosylformimino-AICAR-phosphate -> L-Glutamate + 2 H+ + D-erythro-imidazol-glycerol-phosphate + AICAR in the cytosol. Imidazole-glycerol-3-phosphate synthase (EC 2.4.2.-, 4.1.3.-, 4.3.2.10), encoded by SCO2048 and SCO2051.
- D-erythro-imidazol-glycerol-phosphate -> H2O + imidazole acetol-phosphate in the cytosol. D-erythro-1-(Imidazol-4-yl)glycerol 3-phosphate hydro-lyase (EC 4.2.1.19), encoded by SCO2052.
- H2O + L-histidinol-phosphate -> Phosphate + L-Histidinol in the cytosol. L-Histidinol-phosphate phosphohydrolase (EC 3.1.3.15), encoded by SCO5208.
- NAD + L-Histidinol <-> NADH + H+ + L-Histidinal in the cytosol. L-Histidinol:NAD+ oxidoreductase (EC 1.1.1.23), encoded by SCO2054.
- H2O + NAD + L-Histidinal -> NADH + 2 H+ + L-Histidine in the cytosol. L-Histidinal:NAD+ oxidoreductase (EC 1.1.1.23), encoded by SCO2054.
- L-Histidine -> NH3 + Urocanate in the cytosol. L-histidine ammonia-lyase (urocanate-forming) (EC 4.3.1.3), encoded by SCO4932.
- H+ + 4-Imidazolone-5-propanoate <-> H2O + Urocanate in the cytosol. 4,5-Dihydro-4-oxo-5-imidazolepropanoate hydro-lyase (EC 4.2.1.49), encoded by SCO3073.
- H2O + H+ + 4-Imidazolone-5-propanoate -> N-Formimino-L-glutamate in the cytosol. 4-imidazolone-5-propanoate amidohydrolase (EC 3.5.2.7), encoded by SCO3070.
- H2O + N-Formimino-L-glutamate <-> NH3 + N-Formyl-L-glutamate in the cytosol. N-Formimino-L-glutamate iminohydrolase (EC 3.5.3.13), encoded by SCO3071.
- H2O + NAD + Imidazole acetaldehyde -> NADH + 2 H+ + 4-Imidazoleacetate in the cytosol. Imidazole acetaldehyde:NAD+ oxidoreductase (EC 1.2.1.3), encoded by SCO7114 and SCO4913 and SCO6793 and SCO1174.

Genes: SCO2053, SCO3944, SCO4932, SCO3071, SCO1438, SCO5208, SCO2054, SCO6999, SCO3072, SCO1439, SCO2044, SCO2050, SCO3070, SCO2048, SCO2051, SCO7114, SCO4913, SCO6793, SCO1174, SCO3073, SCO2052